Pentose and glucuronate interconversions in Odoribacter splanchnicus (strain ATCC 29572 / DSM 20712 / JCM 15291 / NCTC 10825 / 1651/6)
Subsystem of Path2Models BMID000000141734, a genome-scale metabolic model of Odoribacter splanchnicus (strain ATCC 29572 / DSM 20712 / JCM 15291 / NCTC 10825 / 1651/6). It holds 6 reactions and 15 genes.
The model assigns no subsystems; reactions are grouped by the KEGG pathway of their KEGG reaction, so a group may be only a fragment of its pathway. Arrows are two-way because the pipeline did not curate directions.

1. D-Ribulose-5-phosphate 3-epimerase (MNXR4653_i), EC 5.1.3.1
   D-xylulose 5-phosphate(2-) <-> D-ribulose 5-phosphate(2-)  (intracellular)
   Genes: Odosp_0248 or MetaCyc_GI68_249_MONOMER

2. ATP:D-ribulose 5-phosphotransferase (MNXR35612_i), EC 2.7.1.16, 2.7.1.47
   H(+) + D-ribulose 5-phosphate(2-) + ADP <-> ATP + D-Ribulose  (intracellular)
   Genes: Odosp_0036

3. L-Arabinose aldose-ketose-isomerase (MNXR765_i), EC 5.3.1.4
   L-arabinopyranose <-> L-Ribulose  (intracellular)
   Genes: Odosp_0035

4. ATP:L-ribulose 5-phosphotransferase (MNXR4587_i), EC 2.7.1.16
   H(+) + ADP + L-ribulose 5-phosphate(2-) <-> L-Ribulose + ATP  (intracellular)
   Genes: Odosp_0036

5. UDP-glucose:NAD+ 6-oxidoreductase (MNXR24865_i), EC 1.1.1.22
   H2O + UDP-D-glucose(2-) + 2 NAD(+) <-> 3 H(+) + 2 NADH(2-) + UDP-alpha-D-glucuronate(3-)  (intracellular)
   Genes: Odosp_0134 or Odosp_0964 or Odosp_1408 or MetaCyc_GI68_135_MONOMER or MetaCyc_GI68_965_MONOMER or MetaCyc_GI68_971_MONOMER or MetaCyc_GI68_1424_MONOMER or MetaCyc_GI68_2546_MONOMER or MetaCyc_GI68_3079_MONOMER

6. L-ribulose-5-phosphate 4-epimerase (MNXR4588_i), EC 5.1.3.4
   D-xylulose 5-phosphate(2-) <-> L-ribulose 5-phosphate(2-)  (intracellular)
   Genes: Odosp_0034 or MetaCyc_GI68_35_MONOMER